Fatty acid biosynthesis in Adlercreutzia equolifaciens DSM 19450
Subsystem of . (ModelSEED/MicrobiomeNotebooks), a genome-scale metabolic model of Adlercreutzia equolifaciens DSM 19450. It holds 34 reactions and 12 genes.
The model file names no subsystems; reactions are grouped by the subsystem or pathway that their identifiers have in BiGG, VMH, KEGG or MetaCyc, so a group may be only a fragment of its pathway.

1. (3R)-3-Hydroxybutanoyl-[acyl-carrier-protein] hydro-lyase, EC 2.3.1.85, 2.3.1.86, 4.2.1.58
   (R)-3-Hydroxyoctanoyl-[acyl-carrier protein] <-> H2O + (2E)-Octenoyl-[acp]  (cytosol)
   Genes: JACNIE_02305

2. Octanoyl-[acyl-carrier protein]:malonyl-CoA C-acyltransferase(decarboxylating, oxoacyl- and enoyl-reducing), EC 1.3.1.9, 2.3.1.86
   NADH + H+ + (2E)-Octenoyl-[acp] -> NAD + Octanoyl-ACP  (cytosol)
   Genes: JACNIE_02285

3. Octanoyl-[acyl-carrier protein]:malonyl-[acyl-carrier-protein] C-acyltransferase (decarboxylating), EC 2.3.1.179, 2.3.1.180, 2.3.1.41
   Octanoyl-ACP + Malonyl-acyl-carrierprotein- -> CO2 + 3-oxodecanoyl-acp + ACP  (cytosol)
   Genes: JACNIE_02280 or JACNIE_02300

4. (3R)-3-Hydroxydecanoyl-[acyl-carrier-protein]:NADP+ oxidoreductase, EC 1.1.1.100, 2.3.1.85, 2.3.1.86
   NADP + (R)-3-Hydroxydecanoyl-[acyl-carrier protein] <-> NADPH + H+ + 3-oxodecanoyl-acp  (cytosol)
   Genes: JACNIE_02295 or JACNIE_02295

5. [Acyl-carrier-protein] acetyltransferase
   CoA + H+ + hexadecanoyl-acp <-> Palmitoyl-CoA + ACP  (cytosol)
   Genes: JACNIE_02290

6. Malonyl-CoA:[acyl-carrier-protein] S-malonyltransferase, EC 2.3.1.39, 2.3.1.85, 2.3.1.86
   H+ + Malonyl-CoA + ACP <-> CoA + Malonyl-acyl-carrierprotein-  (cytosol)
   Genes: JACNIE_02290 and JACNIE_07920

7. butyryl-[acyl-carrier protein]:malonyl-[acyl-carrier-protein] C-acyltransferase (decarboxylating), EC 2.3.1.179, 2.3.1.180, 2.3.1.41
   Butyryl-ACP + Malonyl-acyl-carrierprotein- -> CO2 + 3-Oxohexanoyl-[acp] + ACP  (cytosol)
   Genes: JACNIE_02280 or JACNIE_02300

8. (3R)-3-Hydroxyhexanoyl-[acyl-carrier-protein]:NADP+ oxidoreductase, EC 1.1.1.100, 2.3.1.85, 2.3.1.86
   NADP + D-3-Hydroxyhexanoyl-[acp] <-> NADPH + 3-Oxohexanoyl-[acp]  (cytosol)
   Genes: JACNIE_02295 or JACNIE_02295

9. acetyl-CoA:[acyl-carrier-protein] S-acetyltransferase, EC 2.3.1.179, 2.3.1.180, 2.3.1.38
   Acetyl-CoA + ACP <-> CoA + Acetyl-ACP  (cytosol)
   Genes: JACNIE_07920

10. Acyl-[acyl-carrier-protein]:malonyl-[acyl-carrier-protein] C-acyltransferase (decarboxylating), EC 2.3.1.179, 2.3.1.180, 2.3.1.41
   Malonyl-acyl-carrierprotein- + Acetyl-ACP -> CO2 + Acetoacetyl-ACP + ACP  (cytosol)
   Genes: JACNIE_02280 or JACNIE_02300

11. (3R)-3-Hydroxybutanoyl-[acyl-carrier protein]:NADP+ oxidoreductase, EC 1.1.1.100, 2.3.1.85, 2.3.1.86
   NADP + (R)-3-Hydroxybutanoyl-[acyl-carrier protein] <-> NADPH + Acetoacetyl-ACP  (cytosol)
   Genes: JACNIE_02295 or JACNIE_02295

12. hexanoyl-[acyl-carrier protein]:malonyl-[acyl-carrier-protein] C-acyltransferase (decarboxylating), EC 2.3.1.179, 2.3.1.180, 2.3.1.41
   H+ + Hexanoyl-ACP + Malonyl-acyl-carrierprotein- -> CO2 + 3-oxooctanoyl-acp + ACP  (cytosol)
   Genes: JACNIE_02280 or JACNIE_02300

13. (3R)-3-Hydroxyoctanoyl-[acyl-carrier-protein]:NADP+ oxidoreductase, EC 1.1.1.100, 2.3.1.85, 2.3.1.86
   NADP + (R)-3-Hydroxyoctanoyl-[acyl-carrier protein] <-> NADPH + H+ + 3-oxooctanoyl-acp  (cytosol)
   Genes: JACNIE_02295 or JACNIE_02295

14. FabH, EC 2.3.1.180
   Acetyl-CoA + Malonyl-acyl-carrierprotein- -> CoA + CO2 + Acetoacetyl-ACP  (cytosol)
   Genes: JACNIE_02280

15. Decanoyl-[acyl-carrier protein]:malonyl-[acyl-carrier-protein] C-acyltransferase (decarboxylating), EC 2.3.1.179, 2.3.1.180, 2.3.1.41
   Decanoyl-ACP + Malonyl-acyl-carrierprotein- -> CO2 + 3-oxododecanoyl-acp + ACP  (cytosol)
   Genes: JACNIE_02280 or JACNIE_02300

16. (3R)-3-Hydroxydodecanoyl-[acyl-carrier-protein]:NADP+ oxidoreductase, EC 1.1.1.100, 2.3.1.85, 2.3.1.86
   NADP + D-3-Hydroxydodecanoyl-[acp] <-> NADPH + 3-oxododecanoyl-acp  (cytosol)
   Genes: JACNIE_02295 or JACNIE_02295

17. dodecanoyl-[acyl-carrier-protein]:malonyl-[acyl-carrier-protein] C-acyltransferase (decarboxylating), EC 2.3.1.179, 2.3.1.180, 2.3.1.41
   Dodecanoyl-ACP + Malonyl-acyl-carrierprotein- -> CO2 + 3-oxotetradecanoyl-acp + ACP  (cytosol)
   Genes: JACNIE_02280 or JACNIE_02300

18. (3R)-3-Hydroxytetradecanoyl-[acyl-carrier-protein]:NADP+ oxidoreductase, EC 1.1.1.100, 2.3.1.85, 2.3.1.86
   NADP + HMA <-> NADPH + 3-oxotetradecanoyl-acp  (cytosol)
   Genes: JACNIE_02295 or JACNIE_02295

19. Tetradecanoyl-[acyl-carrier protein]:malonyl-[acyl-carrier-protein] C-acyltransferase (decarboxylating), EC 2.3.1.179, 2.3.1.180, 2.3.1.41
   Myristoyl-ACP + Malonyl-acyl-carrierprotein- -> CO2 + 3-oxohexadecanoyl-acp + ACP  (cytosol)
   Genes: JACNIE_02280 or JACNIE_02300

20. (3R)-3-Hydroxypalmitoyl-[acyl-carrier-protein]:NADP+ oxidoreductase, EC 1.1.1.100, 2.3.1.85, 2.3.1.86
   NADP + R-3-hydroxypalmitoyl-acyl-carrierprotein- <-> NADPH + 3-oxohexadecanoyl-acp  (cytosol)
   Genes: JACNIE_02295 or JACNIE_02295

21. (3R)-3-Hydroxybutanoyl-[acyl-carrier-protein] hydro-lyase, EC 4.2.1.58
   (R)-3-Hydroxybutanoyl-[acyl-carrier protein] <-> H2O + But-2-enoyl-[acyl-carrier protein]  (cytosol)
   Genes: JACNIE_02305

22. Butyryl-[acyl-carrier protein]:malonyl-CoA C-acyltransferase(decarboxylating, oxoacyl- and enoyl-reducing), EC 1.3.1.9, 2.3.1.86
   NADH + 2 H+ + But-2-enoyl-[acyl-carrier protein] -> NAD + Butyryl-ACP  (cytosol)
   Genes: JACNIE_02285

23. (3R)-3-Hydroxypalmitoyl-[acyl-carrier-protein] hydro-lyase, EC 2.3.1.85, 2.3.1.86, 4.2.1.59
   HMA <-> H2O + (2E)-Tetradecenoyl-[acp]  (cytosol)
   Genes: JACNIE_02305

24. Tetradecanoyl-[acyl-carrier protein]:malonyl-CoA C-acyltransferase(decarboxylating, oxoacyl- and enoyl-reducing), EC 1.3.1.9, 2.3.1.86
   NADH + 2 H+ + (2E)-Tetradecenoyl-[acp] -> NAD + Myristoyl-ACP  (cytosol)
   Genes: JACNIE_02285

25. (3R)-3-Hydroxybutanoyl-[acyl-carrier-protein] hydro-lyase, EC 2.3.1.85, 2.3.1.86, 4.2.1.58
   D-3-Hydroxyhexanoyl-[acp] <-> H2O + (2E)-Hexenoyl-[acp]  (cytosol)
   Genes: JACNIE_02305

26. Hexanoyl-[acyl-carrier protein]:malonyl-CoA C-acyltransferase(decarboxylating, oxoacyl- and enoyl-reducing), EC 1.3.1.9, 2.3.1.86
   NADH + H+ + (2E)-Hexenoyl-[acp] -> NAD + Hexanoyl-ACP  (cytosol)
   Genes: JACNIE_02285

27. Palmitate:CoA ligase (AMP-forming), EC 6.2.1.3
   ATP + CoA + Palmitate -> PPi + AMP + H+ + Palmitoyl-CoA  (cytosol)
   Genes: JACNIE_04750 or JACNIE_04815 or JACNIE_04820

28. (3R)-3-Hydroxybutanoyl-[acyl-carrier-protein] hydro-lyase, EC 2.3.1.85, 2.3.1.86, 4.2.1.58
   D-3-Hydroxydodecanoyl-[acp] <-> H2O + (2E)-Dodecenoyl-[acp]  (cytosol)
   Genes: JACNIE_02305

29. Dodecanoyl-[acyl-carrier protein]:malonyl-CoA C-acyltransferase(decarboxylating, oxoacyl- and enoyl-reducing), EC 1.3.1.9, 2.3.1.86
   NADH + 2 H+ + (2E)-Dodecenoyl-[acp] -> NAD + Dodecanoyl-ACP  (cytosol)
   Genes: JACNIE_02285

30. Acetyl-CoA:carbon-dioxide ligase (ADP-forming), EC 6.4.1.2
   ATP + Acetyl-CoA + H2CO3 -> ADP + Phosphate + H+ + Malonyl-CoA  (cytosol)
   Genes: JACNIE_01320 or JACNIE_02310

31. (3R)-3-Hydroxypalmitoyl-[acyl-carrier-protein] hydro-lyase, EC 2.3.1.85, 2.3.1.86, 4.2.1.61
   R-3-hydroxypalmitoyl-acyl-carrierprotein- <-> H2O + (2E)-Hexadecenoyl-[acp]  (cytosol)
   Genes: JACNIE_02305

32. Hexadecanoyl-[acyl-carrier protein]:malonyl-CoA C-acyltransferase(decarboxylating, oxoacyl- and enoyl-reducing), EC 1.3.1.9, 2.3.1.86
   NADH + H+ + (2E)-Hexadecenoyl-[acp] -> NAD + hexadecanoyl-acp  (cytosol)
   Genes: JACNIE_02285

33. (3R)-3-Hydroxybutanoyl-[acyl-carrier-protein] hydro-lyase, EC 2.3.1.85, 2.3.1.86, 4.2.1.58
   (R)-3-Hydroxydecanoyl-[acyl-carrier protein] <-> H2O + H+ + (2E)-Decenoyl-[acp]  (cytosol)
   Genes: JACNIE_02305

34. Decanoyl-[acyl-carrier protein]:malonyl-CoA C-acyltransferase(decarboxylating, oxoacyl- and enoyl-reducing), EC 1.3.1.9, 2.3.1.86
   NADH + 2 H+ + (2E)-Decenoyl-[acp] -> NAD + Decanoyl-ACP  (cytosol)
   Genes: JACNIE_02285